Path2Models BMID000000141173: Tyrosine metabolism
Organism: Methanococcus voltae (strain ATCC BAA-1334 / A3)
5 reactions and 3 genes.
The model assigns no subsystems; reactions are grouped by the KEGG pathway of their KEGG reaction, so a group may be only a fragment of its pathway. Arrows are two-way because the pipeline did not curate directions.

1. 3,4-Dihydroxy-L-phenylalanine carboxy-lyase, EC 4.1.1.25, 4.1.1.28
   H(+) + L-dopa zwitterion <=> CO(2) + dopamine  (intracellular)
   Genes: Mvol_1332

2. L-tyrosine carboxy-lyase (tyramine-forming), EC 4.1.1.25, 4.1.1.28
   H(+) + L-tyrosine zwitterion <=> CO(2) + tyramine  (intracellular)
   Genes: Mvol_1332

3. L-tyrosine:2-oxoglutarate aminotransferase, EC 2.6.1.1, 2.6.1.5, 2.6.1.57, 2.6.1.9
   2-oxoglutarate + L-tyrosine zwitterion <=> 3-(4-hydroxyphenyl)pyruvate + L-glutamate  (intracellular)
   Genes: Mvol_0758 or Mvol_0212

4. L-Tyrosine:oxygen oxidoreductase (deaminating), EC 1.4.3.2
   H(+) + H2O + dioxygen + L-tyrosine zwitterion <=> H(+) + NH4(+) + 3-(4-hydroxyphenyl)pyruvate + hydrogen peroxide  (intracellular)
   Genes: Mvol_0212 or Mvol_0758

5. L-tyrosine:pyruvate aminotransferase, EC 2.6.1.58
   pyruvate + L-tyrosine zwitterion <=> 3-(4-hydroxyphenyl)pyruvate + L-alanine zwitterion  (intracellular)
   Genes: Mvol_0212 or Mvol_0758

Genes: Mvol_1332, Mvol_0758, Mvol_0212